479437.5 (emmamglass/PATHGENN): Transport
Organism: Eggerthella lenta DSM 2243
42 reactions.
The model file names no subsystems; reactions are grouped by the subsystem or pathway that their identifiers have in BiGG, VMH, KEGG or MetaCyc, so a group may be only a fragment of its pathway.

1. ATP phosphohydrolase (polar-amino-acid-importing) (rxn18579_c), EC 3.6.3.21
   H2O [extracellular] + L-Tyrosine [extracellular] + ATP [cytosol] → ADP [cytosol] + Phosphate [cytosol] + H+ [cytosol] + L-Tyrosine [cytosol]

2. - (rxn32502_c)
   L-Glutamate [extracellular] + L-Proline [extracellular] ⇌ L-Glutamate [cytosol] + L-Proline [cytosol]

3. Pantothenate transport via diffusion (extracellular to periplasm) (rxn09166_c)
   PAN [extracellular] ⇌ PAN [cytosol]

4. Nicotinamide Transport (rxn10867_c)
   Nicotinamide [extracellular] ⇌ Nicotinamide [cytosol]

5. calcium efflux  via ABC system (rxn05513_c), EC 3.6.3.-, 3.6.3.8, 7.2.2.h
   Ca2+ [extracellular] + H2O [extracellular] + ATP [cytosol] ⇌ Ca2+ [cytosol] + ADP [cytosol] + Phosphate [cytosol] + H+ [cytosol]

6. deoxycytidine transport via diffusion (extracellular to periplasm) (rxn08317_c)
   Deoxycytidine [extracellular] ⇌ Deoxycytidine [cytosol]

7. Cotransport of L-histidine and H+ (rxn44825_c)
   2 H+ [extracellular] + 2 L-Histidine [extracellular] ⇌ 2 H+ [cytosol] + 2 L-Histidine [cytosol]

8. Rxnbwi-115367.Ce (rxn05166_c)
   Co2+ [extracellular] + H2O [extracellular] + ATP [cytosol] ⇌ ADP [cytosol] + Phosphate [cytosol] + H+ [cytosol] + Co2+ [cytosol]

9. Cotransport of L-methionine and H+ (rxn47471_c)
   2 L-Methionine [extracellular] + 2 H+ [extracellular] ⇌ 2 L-Methionine [cytosol] + 2 H+ [cytosol]

10. Mg2+-Importing Atpase (rxn08924_c), EC 3.6.3.2, 7.2.2.m
   Mg [extracellular] + H2O [extracellular] + ATP [cytosol] → ADP [cytosol] + Phosphate [cytosol] + H+ [cytosol] + Mg [cytosol]

11. Light_rxn_1 (rxn31584_c)
   2 NADPH [cytosol] + O2 [cytosol] + 14 H+ [cytosol] → 2 H2O [extracellular] + 2 NADP [cytosol] + 12 H+ [extracellular]

12. Light_rxn_2 (rxn31585_c)
   3 ADP [cytosol] + 3 Phosphate [extracellular] + 14 H+ [extracellular] ⇌ 3 H2O [cytosol] + 3 ATP [cytosol] + 11 H+ [cytosol]

13. nitrite Reductase (Ubiquinole-8, periplasm) (rxn09018_c)
   3 Ubiquinol-8 [extracellular] + H+ [extracellular] + Nitrite [extracellular] → 3 Ubiquinone-8 [cytosol] + 2 H2O [cytosol] + NH3 [cytosol]

14. Nonpolar-Amino-Acid-Transporting Atpase (rxn18585_c), EC 3.6.3.22
   H2O [extracellular] + ATP [cytosol] + L-Tryptophan [extracellular] → ADP [cytosol] + Phosphate [cytosol] + L-Tryptophan [cytosol] + H+ [cytosol]

15. sulfate transport via sodium symport (rxn12811_c)
   Sulfate [extracellular] + 2 Na+ [extracellular] ⇌ 2 Na+ [cytosol] + Sulfate [cytosol]

16. Abc-Type Manganese Permease Complex (rxn05149_c), EC 3.6.3.35, 3.A.1.15.-, 7.2.2.c
   Mn2+ [extracellular] + H2O [extracellular] + ATP [cytosol] ⇌ Mn2+ [cytosol] + ADP [cytosol] + Phosphate [cytosol] + H+ [cytosol]

17. Trithionate Reductase (rxn30532_c)
   Trithionate [extracellular] + Ubiquinol-8 [extracellular] ⇌ Sulfite [cytosol] + H2S2O3 [cytosol] + Ubiquinone-8 [cytosol]

18. Nonpolar-Amino-Acid-Transporting Atpase (rxn05168_c), EC 3.6.3.22
   L-Valine [extracellular] + H2O [extracellular] + ATP [cytosol] → ADP [cytosol] + Phosphate [cytosol] + H+ [cytosol] + L-Valine [cytosol]

19. Cotransport of L-phenylalanine and H+ (rxn40745_c)
   2 L-Phenylalanine [extracellular] + 2 H+ [extracellular] ⇌ 2 L-Phenylalanine [cytosol] + 2 H+ [cytosol]

20. Chloride/Proton Antiport (rxn08233_c)
   2 Cl- [extracellular] + H+ [extracellular] ⇌ H+ [cytosol] + 2 Cl- [cytosol]

21. allantoin transport in via proton symport (rxn05682_c)
   Allantoin [extracellular] + H+ [extracellular] ⇌ H+ [cytosol] + Allantoin [cytosol]

22. Cotransport of L-leucine and H+ (rxn46214_c)
   2 L-Leucine [extracellular] + 2 H+ [extracellular] ⇌ 2 H+ [cytosol] + 2 L-Leucine [cytosol]

23. Riboflavin permease (rxn05224_c)
   Riboflavin [extracellular] ⇌ Riboflavin [cytosol]

24. adenosine transport via diffusion (extracellular to periplasm) (rxn08069_c)
   Adenosine [extracellular] ⇌ Adenosine [cytosol]

25. Pyridoxine active transporter (COG3601_c)
   H2O [cytosol] + ATP [cytosol] + Pyridoxol [extracellular] → ADP [cytosol] + Phosphate [cytosol] + H+ [cytosol] + Pyridoxol [cytosol]

26. Thiamine Transport Via Abc System (rxn05177_c), EC 7.6.2.p
   Thiamin [extracellular] + H2O [extracellular] + ATP [cytosol] → ADP [cytosol] + Phosphate [cytosol] + H+ [cytosol] + Thiamin [cytosol]

27. Glucose-6-phosphate transport via phosphate antiport (rxn05563_c)
   D-glucose-6-phosphate [extracellular] + 2 Phosphate [extracellular] ⇌ 2 Phosphate [cytosol] + D-glucose-6-phosphate [cytosol]

28. D-Glucose 6-phosphate transport via proton symport (rxn12575_c)
   H+ [extracellular] + D-glucose-6-phosphate [extracellular] ⇌ H+ [cytosol] + D-glucose-6-phosphate [cytosol]

29. Biotin ABC transporter (rxn05223_c)
   BIOT [extracellular] + H2O [extracellular] + ATP [cytosol] → ADP [cytosol] + Phosphate [cytosol] + H+ [cytosol] + BIOT [cytosol]

30. Monosaccharide-Transporting Atpase (rxn05549_c), EC 3.6.3.17
   Thyminose [extracellular] + H2O [extracellular] + ATP [cytosol] → ADP [cytosol] + Phosphate [cytosol] + H+ [cytosol] + Thyminose [cytosol]

31. Folate Transport (Plasma Membrane) (rxn29888_c)
   Folate [extracellular] ⇌ Folate [cytosol]

32. Trans-Rxnbwi-115637.Ce.Maizeexp.Asn_Asn (rxn05508_c)
   H+ [extracellular] + L-Asparagine [extracellular] ⇌ H+ [cytosol] + L-Asparagine [cytosol]

33. Cotransport of L-alanine and H+ (rxn47859_c)
   2 L-Alanine [extracellular] + 2 H+ [extracellular] ⇌ 2 L-Alanine [cytosol] + 2 H+ [cytosol]

34. L-Lysine Transport Out Via Proton Antiport Reversible (rxn05305_c)
   L-Lysine [extracellular] + H+ [extracellular] ⇌ L-Lysine [cytosol] + H+ [cytosol]

35. Cotransport of L-glycine and H+ (rxn42058_c)
   2 Glycine [extracellular] + 2 H+ [extracellular] ⇌ 2 Glycine [cytosol] + 2 H+ [cytosol]

36. glucose transport via diffusion (extracellular to periplasm) (rxn08617_c)
   D-Glucose [extracellular] ⇌ D-Glucose [cytosol]

37. Aspartate:Na+ symporter (rxn34357_c)
   L-Aspartate [extracellular] + Na+ [extracellular] ⇌ L-Aspartate [cytosol] + Na+ [cytosol]

38. Trans-Rxnbwi-115637.Ce.Maizeexp.Thr_Thr (rxn05300_c)
   H+ [extracellular] + L-Threonine [extracellular] ⇌ H+ [cytosol] + L-Threonine [cytosol]

39. Cotransport of L-cysteine and H+ (rxn47074_c)
   2 H+ [extracellular] + 2 L-Cysteine [extracellular] ⇌ 2 H+ [cytosol] + 2 L-Cysteine [cytosol]

40. Cotransport of L-serine and H+ (rxn42988_c)
   2 L-Serine [extracellular] + 2 H+ [extracellular] ⇌ 2 L-Serine [cytosol] + 2 H+ [cytosol]

41. sodium independent glutamine/arginine exchange (rxn27379_c)
   L-Arginine [extracellular] + L-Glutamine [extracellular] ⇌ L-Arginine [cytosol] + L-Glutamine [cytosol]

42. L-Isoleucine Transport In Via Sodium Symport (rxn05241_c)
   L-Isoleucine [extracellular] + Na+ [extracellular] ⇌ L-Isoleucine [cytosol] + Na+ [cytosol]